One subsystem of Lactobacillus acidipiscis strain ACA-DC 1533 (Tjmoutinho/Lactobacillus), a genome-scale metabolic model of Ligilactobacillus acidipiscis: 18 reactions and 3 genes.
The model file names no subsystems; reactions are grouped by the subsystem or pathway that their identifiers have in BiGG, VMH, KEGG or MetaCyc, so a group may be only a fragment of its pathway.

reaction | equation | compartment | EC | gene rule | PMID
(S)-3-Hydroxyhexadecanoyl-CoA:NAD+ oxidoreductase | NAD + (S)-3-Hydroxyhexadecanoyl-CoA <-> NADH + H+ + 3-Oxopalmitoyl-CoA | cytosol | 1.1.1.211, 1.1.1.35 | 89059_._5_._peg_._2415 or 89059_._5_._peg_._2415 | -
myristoyl-CoA:acetylCoA C-myristoyltransferase | Acetyl-CoA + Myristoyl-CoA <-> CoA + 3-Oxopalmitoyl-CoA | cytosol | 2.3.1.155, 2.3.1.16 | 89059_._5_._peg_._108 | -
Hexanoyl-CoA:acetyl-CoA C-acyltransferase | Acetyl-CoA + Hexanoyl-CoA <-> CoA + 3-Oxooctanoyl-CoA | cytosol | 2.3.1.16 | 89059_._5_._peg_._108 | -
(S)-Hydroxyoctanoyl-CoA:NAD+ oxidoreductase | NAD + (S)-Hydroxyoctanoyl-CoA <-> NADH + H+ + 3-Oxooctanoyl-CoA | cytosol | 1.1.1.211, 1.1.1.35 | 89059_._5_._peg_._2415 or 89059_._5_._peg_._2415 | -
(S)-Hydroxydecanoyl-CoA hydro-lyase | (S)-Hydroxydecanoyl-CoA <-> H2O + (2E)-Decenoyl-CoA | cytosol | 4.2.1.17, 4.2.1.74 | 89059_._5_._peg_._111 | -
(S)-3-Hydroxydodecanoyl-CoA hydro-lyase | (S)-3-Hydroxydodecanoyl-CoA <-> H2O + (2E)-Dodecenoyl-CoA | cytosol | 4.2.1.17, 4.2.1.74 | 89059_._5_._peg_._111 | -
(S)-3-Hydroxytetradecanoyl-CoA:NAD+ oxidoreductase | NAD + (S)-3-Hydroxytetradecanoyl-CoA <-> NADH + H+ + 3-Oxotetradecanoyl-CoA | cytosol | 1.1.1.211, 1.1.1.35 | 89059_._5_._peg_._2415 or 89059_._5_._peg_._2415 | -
Lauroyl-CoA:acetyl-CoA C-acyltransferase | Acetyl-CoA + Lauroyl-CoA <-> CoA + 3-Oxotetradecanoyl-CoA | cytosol | 2.3.1.16 | 89059_._5_._peg_._108 | -
(S)-3-Hydroxyhexadecanoyl-CoA hydro-lyase | (S)-3-Hydroxyhexadecanoyl-CoA <-> H2O + (2E)-Hexadecenoyl-CoA | cytosol | 4.2.1.17, 4.2.1.74 | 89059_._5_._peg_._111 | -
(S)-Hydroxydecanoyl-CoA:NAD+ oxidoreductase | NAD + (S)-Hydroxydecanoyl-CoA <-> NADH + H+ + 3-Oxodecanoyl-CoA | cytosol | 1.1.1.211, 1.1.1.35 | 89059_._5_._peg_._2415 or 89059_._5_._peg_._2415 | -
Octanoyl-CoA:acetyl-CoA C-acyltransferase | Acetyl-CoA + Octanoyl-CoA <-> CoA + 3-Oxodecanoyl-CoA | cytosol | 2.3.1.16 | 89059_._5_._peg_._108 | -
(S)-Hydroxyoctanoyl-CoA hydro-lyase | (S)-Hydroxyoctanoyl-CoA <-> H2O + (2E)-Octenoyl-CoA | cytosol | 4.2.1.17, 4.2.1.74 | 89059_._5_._peg_._111 | -
Decanoyl-CoA:acetyl-CoA C-acyltransferase | Acetyl-CoA + Decanoyl-CoA <-> CoA + 3-Oxododecanoyl-CoA | cytosol | 2.3.1.16 | 89059_._5_._peg_._108 | -
(S)-3-Hydroxydodecanoyl-CoA:NAD+ oxidoreductase | NAD + (S)-3-Hydroxydodecanoyl-CoA <-> NADH + H+ + 3-Oxododecanoyl-CoA | cytosol | 1.1.1.211, 1.1.1.35 | 89059_._5_._peg_._2415 or 89059_._5_._peg_._2415 | -
(3S)-3-Hydroxyacyl-CoA:NAD+ oxidoreductase | NAD + (S)-3-Hydroxyacyl-CoA <-> NADH + H+ + 3-Oxoacyl-CoA | cytosol | 1.1.1.-, 1.1.1.211, 1.1.1.35 | 89059_._5_._peg_._2415 | -
(S)-Hydroxyhexanoyl-CoA:NAD+ oxidoreductase | NAD + (S)-Hydroxyhexanoyl-CoA <-> NADH + H+ + 3-Oxohexanoyl-CoA | cytosol | 1.1.1.211, 1.1.1.35 | 89059_._5_._peg_._2415 or 89059_._5_._peg_._2415 | -
butanoyl-CoA:acetyl-CoA C-butanoyltransferase | Acetyl-CoA + Butyryl-CoA <-> CoA + 3-Oxohexanoyl-CoA | cytosol | 2.3.1.16, 2.3.1.9 | 89059_._5_._peg_._108 or 89059_._5_._peg_._108 | -
(S)-3-Hydroxytetradecanoyl-CoA hydro-lyase | (S)-3-Hydroxytetradecanoyl-CoA <-> H2O + (2E)-Tetradecenoyl-CoA | cytosol | 4.2.1.17, 4.2.1.74 | 89059_._5_._peg_._111 | -

Genes: 89059_._5_._peg_._2415, 89059_._5_._peg_._108, 89059_._5_._peg_._111

Subsystem: Fatty acid elongation